Generated by homology with MetaCyc database (JunGeng/Microbiota-D3), a genome-scale metabolic model of Lachnospiraceae bacterium 1 4 56FAA: subsystems with one or two reactions (part 3 of 4)

- acetyl-CoA + L-serine => O-acetyl-L-serine + CoA in the system. serine acetyltransferase;serine O-acetyltransferase (EC 2.3.1.30), encoded by WP_009266392.1.
- O-acetyl-L-serine + hydrogen sulfide <=> acetate + L-cysteine + H+ in the system. cysteine synthase;L-cysteine synthase;O-acetylserine sulfhydrylase (EC 2.5.1.47), encoded by WP_009266414.1.
Subsystem: L-cysteine biosynthesis I

- 2-oxoglutarate + N-acetyl-L-ornithine <=> N-acetyl-L-glutamate 5-semialdehyde + L-glutamate in the system. acetylornithine aminotransferase;acetylornithine transaminase;N-acetylornithine aminotransferase (EC 2.6.1.11), encoded by WP_044954581.1.
Subsystem: L-ornithine biosynthesis I

- O-acetyl-L-homoserine + hydrogen sulfide <=> acetate + L-homocysteine + H+ in the system. O-acetylhomoserine sulfhydrylase (EC 2.5.1.49), encoded by WP_009266194.1 or WP_009266415.1.
Subsystem: L-homocysteine biosynthesis

- UDP-alpha-D-glucose + N,N'-diacetyl-alpha-D-bacillosaminyl-diphospho-tri-trans,hepta-cis-undecaprenol => alpha-D-glucosyl-(1rarr3)-N,N'-diacetyl-alpha-D-bacillosaminyl-diphospho-di-trans,octa-cis-undecaprenol + H+ + UDP in the system. glucosaminyl-alpha1,3-N,N'-diacetylbacillosaminyl-alpha1-diphospho-di-trans,octa-cis-undecaprenol synthase, encoded by WP_009267700.1. PMID 21542610.
Subsystem: protein O-glycosylation (Neisseria)

- H+ + 2 pyruvate => (S)-2-acetolactate + CO2 in the system. pyruvate:pyruvate acetaldehydetransferase (decarboxylating);alpha-acetolactate synthase;(S)-2-acetolactate synthase (EC 2.2.1.6), encoded by WP_009266313.1 or WP_009268215.1 or WP_009268411.1 or WP_009268568.1 or WP_009268569.1.
- (S)-2-acetolactate + NADPH + H+ => (2R)-2,3-dihydroxy-3-methylbutanoate + NADP+ in the system. (R)-2,3-dihydroxy-3-methylbutanoate isomeroreductase;(2R)-2,3-dihydroxy-3-methylbutanoate:NADP+ oxidoreductase (isomerizing) (EC 1.1.1.86), encoded by WP_009268214.1.
Subsystem: L-valine biosynthesis

- H+ + 2 pyruvate => (S)-2-acetolactate + CO2 in the system. pyruvate:pyruvate acetaldehydetransferase (decarboxylating);alpha-acetolactate synthase;(S)-2-acetolactate synthase (EC 2.2.1.6), encoded by WP_009266313.1 or WP_009268215.1 or WP_009268411.1 or WP_009268568.1 or WP_009268569.1.
Subsystem: pyruvate fermentation to (R)-acetoin I

- H+ + 2 pyruvate => (S)-2-acetolactate + CO2 in the system. pyruvate:pyruvate acetaldehydetransferase (decarboxylating);alpha-acetolactate synthase;(S)-2-acetolactate synthase (EC 2.2.1.6), encoded by WP_009266313.1 or WP_009268215.1 or WP_009268411.1 or WP_009268568.1 or WP_009268569.1.
Subsystem: pyruvate fermentation to (R)-acetoin II

- H+ + 2 pyruvate => (S)-2-acetolactate + CO2 in the system. pyruvate:pyruvate acetaldehydetransferase (decarboxylating);alpha-acetolactate synthase;(S)-2-acetolactate synthase (EC 2.2.1.6), encoded by WP_009266313.1 or WP_009268215.1 or WP_009268411.1 or WP_009268568.1 or WP_009268569.1.
Subsystem: pyruvate fermentation to (S)-acetoin

- H+ + 2 pyruvate => (S)-2-acetolactate + CO2 in the system. pyruvate:pyruvate acetaldehydetransferase (decarboxylating);alpha-acetolactate synthase;(S)-2-acetolactate synthase (EC 2.2.1.6), encoded by WP_009266313.1 or WP_009268215.1 or WP_009268411.1 or WP_009268568.1 or WP_009268569.1.
- (S)-2-acetolactate + NADPH + H+ => (2R)-2,3-dihydroxy-3-methylbutanoate + NADP+ in the system. (R)-2,3-dihydroxy-3-methylbutanoate isomeroreductase;(2R)-2,3-dihydroxy-3-methylbutanoate:NADP+ oxidoreductase (isomerizing) (EC 1.1.1.86), encoded by WP_009268214.1.
Subsystem: pyruvate fermentation to isobutanol (engineered)

- acetate + ATP <=> acetyl phosphate + ADP in the system. acetate kinase (EC 2.7.2.1), encoded by WP_009268281.1.
- acetyl-CoA + phosphate <=> acetyl phosphate + CoA in the system. phosphate acetyltransferase;phosphotransacetylase (EC 2.3.1.8), encoded by WP_009268002.1 or WP_009268172.1 or WP_009268282.1 or WP_009268586.1 or WP_044954763.1.
Subsystem: L-lysine fermentation to acetate and butanoate

- acetate + ATP <=> acetyl phosphate + ADP in the system. acetate kinase (EC 2.7.2.1), encoded by WP_009268281.1.
- acetyl-CoA + phosphate <=> acetyl phosphate + CoA in the system. phosphate acetyltransferase;phosphotransacetylase (EC 2.3.1.8), encoded by WP_009268002.1 or WP_009268172.1 or WP_009268282.1 or WP_009268586.1 or WP_044954763.1.
Subsystem: acetate and ATP formation from acetyl-CoA I

- acetate + ATP <=> acetyl phosphate + ADP in the system. acetate kinase (EC 2.7.2.1), encoded by WP_009268281.1.
- acetyl-CoA + phosphate <=> acetyl phosphate + CoA in the system. phosphate acetyltransferase;phosphotransacetylase (EC 2.3.1.8), encoded by WP_009268002.1 or WP_009268172.1 or WP_009268282.1 or WP_009268586.1 or WP_044954763.1.
Subsystem: gallate degradation III (anaerobic)

- acetate + ATP <=> acetyl phosphate + ADP in the system. acetate kinase (EC 2.7.2.1), encoded by WP_009268281.1.
Subsystem: glycine degradation (Stickland reaction)

- acetate + ATP <=> acetyl phosphate + ADP in the system. acetate kinase (EC 2.7.2.1), encoded by WP_009268281.1.
- acetyl-CoA + phosphate <=> acetyl phosphate + CoA in the system. phosphate acetyltransferase;phosphotransacetylase (EC 2.3.1.8), encoded by WP_009268002.1 or WP_009268172.1 or WP_009268282.1 or WP_009268586.1 or WP_044954763.1.
Subsystem: methanogenesis from acetate

- acetate + ATP <=> acetyl phosphate + ADP in the system. acetate kinase (EC 2.7.2.1), encoded by WP_009268281.1.
- acetyl-CoA + phosphate <=> acetyl phosphate + CoA in the system. phosphate acetyltransferase;phosphotransacetylase (EC 2.3.1.8), encoded by WP_009268002.1 or WP_009268172.1 or WP_009268282.1 or WP_009268586.1 or WP_044954763.1.
Subsystem: pyruvate fermentation to acetate II

- acetate + ATP <=> acetyl phosphate + ADP in the system. acetate kinase (EC 2.7.2.1), encoded by WP_009268281.1.
- acetyl-CoA + phosphate <=> acetyl phosphate + CoA in the system. phosphate acetyltransferase;phosphotransacetylase (EC 2.3.1.8), encoded by WP_009268002.1 or WP_009268172.1 or WP_009268282.1 or WP_009268586.1 or WP_044954763.1.
Subsystem: pyruvate fermentation to acetate IV

- acetaldehyde + CoA + NAD+ <=> acetyl-CoA + NADH + H+ in the system. acetaldehyde dehydrogenase (acylating);acetaldehyde dehydrogenase (acetylating);acylating aldehyde dehydrogenase (EC 1.2.1.10), encoded by WP_009268007.1.
- (2-aminoethyl)phosphonate + pyruvate <=> phosphonoacetaldehyde + L-alanine in the system. 2-aminoethylphosphonate aminotransferase (EC 2.6.1.37), encoded by WP_147623787.1.
Subsystem: 2-aminoethylphosphonate degradation I

- acetaldehyde + CoA + NAD+ <=> acetyl-CoA + NADH + H+ in the system. acetaldehyde dehydrogenase (acylating);acetaldehyde dehydrogenase (acetylating);acylating aldehyde dehydrogenase (EC 1.2.1.10), encoded by WP_009268007.1.
Subsystem: 2-hydroxypenta-2,4-dienoate degradation

- acetaldehyde + CoA + NAD+ <=> acetyl-CoA + NADH + H+ in the system. acetaldehyde dehydrogenase (acylating);acetaldehyde dehydrogenase (acetylating);acylating aldehyde dehydrogenase (EC 1.2.1.10), encoded by WP_009268007.1.
Subsystem: L-threonine degradation IV

- acetaldehyde + CoA + NAD+ <=> acetyl-CoA + NADH + H+ in the system. acetaldehyde dehydrogenase (acylating);acetaldehyde dehydrogenase (acetylating);acylating aldehyde dehydrogenase (EC 1.2.1.10), encoded by WP_009268007.1.
Subsystem: ethanol degradation I

- acetaldehyde + CoA + NAD+ <=> acetyl-CoA + NADH + H+ in the system. acetaldehyde dehydrogenase (acylating);acetaldehyde dehydrogenase (acetylating);acylating aldehyde dehydrogenase (EC 1.2.1.10), encoded by WP_009268007.1.
Subsystem: pyruvate fermentation to ethanol I

- acetaldehyde + CoA + NAD+ <=> acetyl-CoA + NADH + H+ in the system. acetaldehyde dehydrogenase (acylating);acetaldehyde dehydrogenase (acetylating);acylating aldehyde dehydrogenase (EC 1.2.1.10), encoded by WP_009268007.1.
- CoA + 2 Oxidized-ferredoxins + pyruvate <=> acetyl-CoA + CO2 + H+ + 2 Reduced-ferredoxins in the system. pyruvate synthase;pyruvate:ferredoxin oxidoreductase;pyruvate ferredoxin oxidoreductase;pyruvate-ferredoxin oxidoreductase (EC 1.2.7.1), encoded by WP_009268064.1.
Subsystem: pyruvate fermentation to ethanol III

- acetaldehyde + CoA + NAD+ <=> acetyl-CoA + NADH + H+ in the system. acetaldehyde dehydrogenase (acylating);acetaldehyde dehydrogenase (acetylating);acylating aldehyde dehydrogenase (EC 1.2.1.10), encoded by WP_009268007.1.
Subsystem: triethylamine degradation

- UDP-N-acetyl-alpha-D-glucosamine => UDP-2-acetamido-2,6-dideoxy-alpha-D-xylo-hex-4-ulose + H2O in the system. UDP-N-acetylglucosamine 4,6-dehydratase (configuration-retaining);UDP-N-acetylglucosamine C-6 dehydratase (EC 4.2.1.135), encoded by WP_009267703.1. PMID 6286454, 16286454, 21506607.
Subsystem: UDP-N,N'-diacetylbacillosamine biosynthesis

- UDP-N-acetyl-alpha-D-glucosamine => UDP-2-acetamido-2,6-dideoxy-alpha-D-xylo-hex-4-ulose + H2O in the system. UDP-N-acetylglucosamine 4,6-dehydratase (configuration-retaining);UDP-N-acetylglucosamine C-6 dehydratase (EC 4.2.1.135), encoded by WP_009267703.1. PMID 6286454, 16286454, 21506607.
Subsystem: UDP-N-acetyl-alpha-D-fucosamine biosynthesis

- UDP-N-acetyl-alpha-D-glucosamine => UDP-2-acetamido-2,6-dideoxy-alpha-D-xylo-hex-4-ulose + H2O in the system. UDP-N-acetylglucosamine 4,6-dehydratase (configuration-retaining);UDP-N-acetylglucosamine C-6 dehydratase (EC 4.2.1.135), encoded by WP_009267703.1. PMID 6286454, 16286454, 21506607.
Subsystem: UDP-N-acetyl-alpha-D-quinovosamine biosynthesis

- UDP-N-acetyl-alpha-D-glucosamine => UDP-2-acetamido-2,6-dideoxy-alpha-D-xylo-hex-4-ulose + H2O in the system. UDP-N-acetylglucosamine 4,6-dehydratase (configuration-retaining);UDP-N-acetylglucosamine C-6 dehydratase (EC 4.2.1.135), encoded by WP_009267703.1. PMID 6286454, 16286454, 21506607.
Subsystem: UDP-yelosamine biosynthesis

- cholate + NAD+ => 3alpha,12alpha-dihydroxy-7-oxo-5beta-cholan-24-oate + NADH + H+ in the system. cholate 7alpha-hydroxy dehydrogenase;7-alpha-hydroxysteroid dehydrogenase (EC 1.1.1.159), encoded by WP_009267996.1.
- 3-dehydrocholate + NADH + H+ => isocholate + NAD+ in the system. 3-oxo-cholate 3beta-dehydrogenase;3-dehydrocholate reductase (EC 1.1.1.391), encoded by WP_009266464.1. PMID 16299351.
Subsystem: glycocholate metabolism (bacteria)

- 3-oxo-cis-D9-hexadecenoyl-ACPs + NADPH + H+ => 3-hydroxy-cis-D9-hexaecenoyl-ACPs + NADP+ in the system. 3-oxo-cis-Delta9-hexadecenoyl-[acp] reductase (EC 1.1.1.100), encoded by WP_009266278.1.
- 3-oxo-cis-D7-tetradecenoyl-ACPs + NADPH + H+ => 3-hydroxy-cis-D7-tetraecenoyl-ACPs + NADP+ in the system. 3-oxo-cis-Delta7-tetradecenoyl-[acp] reductase (EC 1.1.1.100), encoded by WP_009266278.1.
Subsystem: palmitoleate biosynthesis I (from (5Z)-dodec-5-enoate)

- epsilon-caprolactone + H2O => 6-hydroxyhexanoate + H+ in the system. 6-hexanolide hydrolase, encoded by WP_009266359.1.
Subsystem: cyclohexanol degradation

- (3R,4S)-tetrahydrodaidzein + A(H2) => an oxidized electron carrier + (S)-equol + H2O in the system. tetrahydrodaidzein reductase, encoded by WP_009267178.1. PMID 22286043.
Subsystem: daidzin and daidzein degradation

- pseudooxynicotine + oxygen + H2O => 4-oxo-4-(pyridin-3-yl)butanal + hydrogen peroxide + methylamine in the system. pesudooxynicotine oxidase;pseudooxynicotine oxidase (EC 1.4.3.24), encoded by WP_009268455.1 or WP_009268851.1 or WP_009268905.1.
- 4-oxo-4-(pyridin-3-yl)butanal + NADP+ + H2O => 4-oxo-4-(3-pyridyl)-butanoate + NADPH + 2 H+ in the system. 3-succinoylsemialdehyde-pyridine dehydrogenase (EC 1.2.1.83), encoded by WP_009268455.1 or WP_009268851.1 or WP_009268905.1.
Subsystem: nicotine degradation IV

- 3-Oxoacyl-[acyl-carrier protein] + NADPH + H+ => NADP+ + (R)-3-Hydroxyacyl-[acyl-carrier protein] in the system. NADPH-dependent beta-ketoacyl reductase;(3R)-3-hydroxyacyl-[acyl-carrier protein]:NADP+ oxidoreductase;3-oxoacyl-[ACP] reductase (EC 2.3.1.86, 2.3.1.85, 1.1.1.100), encoded by WP_009266278.1 or WP_009268020.1.
Subsystem: fatty acid elongation -- saturated

- L-serine => D-serine in the system. serine racemase (EC 5.1.1.18), encoded by WP_009266191.1.
Subsystem: D-serine metabolism

- L-serine => D-serine in the system. serine racemase (EC 5.1.1.18), encoded by WP_009266191.1.
Subsystem: vancomycin resistance II

- 8 isopentenyl diphosphate + (2E,6E)-farnesyl diphosphate => 8 diphosphate + di-trans,octa-cis-undecaprenyl diphosphate in the system. di-trans,poly-cis-decaprenyl diphosphate:isopentenyl-diphosphate undecaprenylcistransferase (EC 2.5.1.31), encoded by WP_009268601.1.
- di-trans,octa-cis-undecaprenyl diphosphate + H2O => di-trans,octa-cis-undecaprenyl phosphate + H+ + phosphate in the system. undecaprenyl pyrophosphate phosphatase (EC 3.6.1.27), encoded by WP_009268162.1.
Subsystem: di-trans,poly-cis-undecaprenyl phosphate biosynthesis

- glucosyl-oleandomycin + H2O => D-Glucose + oleandomycin in the system. glucosyl-oleandomycin glucohydrolase, encoded by WP_009266364.1 or WP_009267187.1 or WP_009268739.1 or WP_009268972.1. PMID 1530845.
- ATP + H2O => ADP + H+ + phosphate in the system. glucosyl-oleandomycin-exporting ATPase (EC 7.6.2.2), encoded by WP_009267191.1 or WP_009268218.1 or WP_009268354.1.
Subsystem: oleandomycin activation/inactivation

- 3-oxo-cis-vaccenoyl-ACPs + NADPH + H+ => NADP+ + (R)-3-hydroxy-cis-vacc-11-enoyl-[acp] in the system. 3-oxo-cis-vaccenoyl-[acp] reductase (EC 1.1.1.100), encoded by WP_009266278.1.
Subsystem: cis-vaccenate biosynthesis

- UDP-N-acetyl-alpha-D-muramoyl-L-alanyl-gamma-D-glutamyl-L-lysyl-D-alanyl-D-alanine + di-trans,octa-cis-undecaprenyl phosphate <=> undecaprenyl-diphospho-N-acetylmuramoyl-L-alanyl-gamma-D-glutamyl-L-lysyl- D-alanyl-D-alanine + UMP in the system. UDP-N-acetylmuramoyl-L-alanyl-D-glutamyl-meso-2,6-diaminopimelyl-D-alanyl-D-alanine:di-trans,poly-cis-undecaprenyl phosphate phospho-N-acetylmuramoyl-pentapeptide-transferase (EC 2.7.8.13), encoded by WP_009268375.1.
- undecaprenyl-diphospho-N-acetylmuramoyl-L-alanyl-gamma-D-glutamyl-L-lysyl- D-alanyl-D-alanine + UDP-N-acetyl-alpha-D-glucosamine => ditrans,octacis-undecaprenyldiphospho-N-acetyl-(N-acetyl-beta-D-glucosaminyl)muramoyl-L-alanyl-gamma-D-glutamyl-L-lysyl-D-alanyl-D-alanine + H+ + UDP in the system. UDP-N-acetylglucosamine--N-acetylmuramyl-(pentapeptide) pyrophosphoryl-undecaprenol N-acetylglucosamine transferase (EC 2.4.1.227), encoded by WP_009267032.1.
Subsystem: peptidoglycan biosynthesis IV (Enterococcus faecium)

- acetyl-CoA + Acyl carrier protein <=> Acetyl-ACP + CoA in the system. [acyl-carrier-protein] S-acetyltransferase;acetyl CoA:ACP transacylase;acetyl-CoA:ACP transacylase (EC 2.3.1.86, 2.3.1.85, 2.3.1.38), encoded by WP_009266282.1.
Subsystem: fatty acid biosynthesis initiation II

- acetyl-CoA + Acyl carrier protein <=> Acetyl-ACP + CoA in the system. [acyl-carrier-protein] S-acetyltransferase;acetyl CoA:ACP transacylase;acetyl-CoA:ACP transacylase (EC 2.3.1.86, 2.3.1.85, 2.3.1.38), encoded by WP_009266282.1.
Subsystem: superpathway of fatty acid biosynthesis initiation (E. coli)

- 2E-11Z-icosa-2-11-dienoyl-ACPs + NADH + H+ => 11Z-icos-11-enoyl-ACPs + NAD+ in the system. (2E,11Z)-icosa-2,11-dienoyl-[acp] reductase (EC 1.3.1.9), encoded by WP_009266280.1.
Subsystem: gondoate biosynthesis (anaerobic)

- (R)-NADHX => (S)-NADHX in the system. NADHX epimerase (EC 5.1.99.6), encoded by WP_009266190.1. PMID 21994945.
Subsystem: NADH repair

- (S)-4-hydroxy-2-oxohexanoate <=> 1-propanal + pyruvate in the system. 4-hydroxy-2-oxohexanoate aldolase (EC 4.1.3.43), encoded by WP_147623731.1. PMID 16151114.
Subsystem: 4-nitrotoluene degradation II

- (S)-4-hydroxy-2-oxohexanoate <=> 1-propanal + pyruvate in the system. 4-hydroxy-2-oxohexanoate aldolase (EC 4.1.3.43), encoded by WP_147623731.1. PMID 16151114.
Subsystem: androstenedione degradation

- 3-Oxostearoyl-[acp] + NADPH + H+ => NADP+ + O-(S-3R-hydroxyoctadecanoylpantetheine-4'-phosphoryl)-L-serine residue in the system. (R)-3-hydroxystearoyl-[acyl-carrier-protein]:NADP+ oxidoreductase;(R)-3-hydroxystearoyl-[acp] reductase (EC 2.3.1.86, 1.1.1.100), encoded by WP_009268020.1.
Subsystem: stearate biosynthesis II (bacteria and plants)

- 3-Oxostearoyl-[acp] + NADPH + H+ => NADP+ + O-(S-3R-hydroxyoctadecanoylpantetheine-4'-phosphoryl)-L-serine residue in the system. (R)-3-hydroxystearoyl-[acyl-carrier-protein]:NADP+ oxidoreductase;(R)-3-hydroxystearoyl-[acp] reductase (EC 2.3.1.86, 1.1.1.100), encoded by WP_009268020.1.
Subsystem: stearate biosynthesis III (fungi)

- 1D-myo-inositol 3-monophosphate + H2O => myo-inositol + phosphate in the system. inositol-1(or 4)-monophosphatase;inositol monopohsphatase;inositol-3-phosphate monophosphatase;myo-inositol 3-phosphate monophosphatase;myo-inositol-3-phosphate monophosphatase;inositol monophosphatase (EC 3.1.3.25), encoded by WP_009268807.1.
Subsystem: myo-inositol biosynthesis

- 2-oxoglutarate + L-aspartate <=> L-glutamate + oxaloacetate in the system. aspartate aminotransferase;aspartate transaminase (EC 2.6.1.1), encoded by WP_009266442.1.
Subsystem: C4 photosynthetic carbon assimilation cycle, NAD-ME type

- 2-oxoglutarate + L-aspartate <=> L-glutamate + oxaloacetate in the system. aspartate aminotransferase;aspartate transaminase (EC 2.6.1.1), encoded by WP_009266442.1.
Subsystem: L-asparagine degradation III (mammalian)

- 2-oxoglutarate + L-aspartate <=> L-glutamate + oxaloacetate in the system. aspartate aminotransferase;aspartate transaminase (EC 2.6.1.1), encoded by WP_009266442.1.
Subsystem: L-aspartate biosynthesis

- 2-oxoglutarate + L-aspartate <=> L-glutamate + oxaloacetate in the system. aspartate aminotransferase;aspartate transaminase (EC 2.6.1.1), encoded by WP_009266442.1.
Subsystem: L-aspartate degradation I

- 2-oxoglutarate + L-aspartate <=> L-glutamate + oxaloacetate in the system. aspartate aminotransferase;aspartate transaminase (EC 2.6.1.1), encoded by WP_009266442.1.
Subsystem: L-aspartate degradation II

- 2-oxoglutarate + L-aspartate <=> L-glutamate + oxaloacetate in the system. aspartate aminotransferase;aspartate transaminase (EC 2.6.1.1), encoded by WP_009266442.1.
Subsystem: L-glutamate degradation II

- acetyl-CoA + a [BCCP dimer]-N6-carboxybiotinyl-L-lysine => malonyl-CoA + a [BCCP dimer]-N6-biotinyl-L-lysine in the system. acetyl-CoA carboxyltransferase;acetyl-CoA carboxylase;acetyl-CoA carboxytransferase;acetyl/propionyl-coa carboxylase alpha chain;Biotin carboxylase;acetyl CoA carboxytransferase (EC 2.1.3.15), encoded by WP_009266103.1 or WP_009266273.1.
Subsystem: candicidin biosynthesis

- acetyl-CoA + a [BCCP dimer]-N6-carboxybiotinyl-L-lysine => malonyl-CoA + a [BCCP dimer]-N6-biotinyl-L-lysine in the system. acetyl-CoA carboxyltransferase;acetyl-CoA carboxylase;acetyl-CoA carboxytransferase;acetyl/propionyl-coa carboxylase alpha chain;Biotin carboxylase;acetyl CoA carboxytransferase (EC 2.1.3.15), encoded by WP_009266103.1 or WP_009266273.1.
- ATP + hydrogencarbonate + a [BCCP dimer]-N6-biotinyl-L-lysine => ADP + H+ + phosphate + a [BCCP dimer]-N6-carboxybiotinyl-L-lysine in the system. biotin carboxylase;Biotin carboxylase (EC 6.3.4.14), encoded by WP_009266103.1 or WP_044954545.1.
Subsystem: glyoxylate assimilation

- S-Adenosyl-L-methionine + uroporphyrinogen-III => S-adenosyl-L-homocysteine + precorrin-1 + H+ in the system. uroporphyrinogen-III C-methyltransferase;uroporphyrin-III (C2)-methyltransferase;S-adenosyl-L-methionine:uroporphyrinogen-III C-methyltransferase;uroporphyrinogen-III (C2)-methyltransferase, encoded by WP_009267588.1.
- precorrin-1 + S-Adenosyl-L-methionine => S-adenosyl-L-homocysteine + precorrin-2 in the system. uroporphyrinogen-III (C7)-methyltransferase;uroporphyrin-III (C7)-methyltransferase;precorrin-1 C-methyltransferase;S-adenosyl-L-methionine:precorrin-1 C-methyltransferase, encoded by WP_009267588.1.
Subsystem: cob(II)yrinate a,c-diamide biosynthesis II (late cobalt incorporation)

- isoprimeverose + H2O => D-Glucose + alpha-D-xylopyranose in the system. isoprimeverose alpha-xylosidase (EC 3.2.1.177), encoded by WP_009266774.1. PMID 11523897.
Subsystem: xyloglucan degradation II (exoglucanase)

- Acyl carrier protein + malonyl-CoA => CoA + Malonyl-acyl-carrierprotein- in the system. malonyl CoA-acyl carrier protein transacylase;[acyl-carrier-protein] S-malonyltransferase;[acp] S-malonyltransferase;malonyl-CoA:ACP transacylase;[acyl-carrier protein] S-malonyltransferase;malonyl CoA-acyl carrier protein transacylase, mitochondrial;malonyl-CoA:[acyl-carrier protein] S-malonyltransferase (EC 2.3.1.86, 2.3.1.85, 2.3.1.39), encoded by WP_009266279.1.
Subsystem: fatty acid biosynthesis (plant mitochondria)

- Acyl carrier protein + malonyl-CoA => CoA + Malonyl-acyl-carrierprotein- in the system. malonyl CoA-acyl carrier protein transacylase;[acyl-carrier-protein] S-malonyltransferase;[acp] S-malonyltransferase;malonyl-CoA:ACP transacylase;[acyl-carrier protein] S-malonyltransferase;malonyl CoA-acyl carrier protein transacylase, mitochondrial;malonyl-CoA:[acyl-carrier protein] S-malonyltransferase (EC 2.3.1.86, 2.3.1.85, 2.3.1.39), encoded by WP_009266279.1.
Subsystem: mupirocin biosynthesis

- Acyl carrier protein + malonyl-CoA => CoA + Malonyl-acyl-carrierprotein- in the system. malonyl CoA-acyl carrier protein transacylase;[acyl-carrier-protein] S-malonyltransferase;[acp] S-malonyltransferase;malonyl-CoA:ACP transacylase;[acyl-carrier protein] S-malonyltransferase;malonyl CoA-acyl carrier protein transacylase, mitochondrial;malonyl-CoA:[acyl-carrier protein] S-malonyltransferase (EC 2.3.1.86, 2.3.1.85, 2.3.1.39), encoded by WP_009266279.1.
- Acetoacetyl-ACP + NADPH + H+ => Beta-3-hydroxybutyryl-ACPs + NADP+ in the system. acetoacetyl-[acp] reductase;acetoacyl-[acp] reductase;acetoacetyl-[acyl-carrier-protein]:NADPH+ oxidoreductase;acetoacetyl-[acyl-carrier protein] reductase;3-oxoacyl-[acyl-carrier-protein] reductase (EC 2.3.1.86, 2.3.1.85, 1.1.1.100), encoded by WP_009266278.1 or WP_009268020.1.
Subsystem: octanoyl-[acyl-carrier protein] biosynthesis (mitochondria, yeast)

- UDP-N-acetyl-alpha-D-muramoyl-L-alanyl-gamma-D-glutamyl-L-lysyl-D-alanyl-D-alanine + H2O => UDP-N-acetyl-alpha-D-muramoyl-L-alanyl-gamma-D-glutamyl-L-lysyl-D-alanine + D-alanine in the system. D-alanyl-D-alanine carboxypeptidase (EC 3.4.17.14), encoded by WP_009267483.1.
Subsystem: peptidoglycan biosynthesis V (beta-lactam resistance)

- ATP + L-serine + ACP => AMP + diphosphate + Seryl-Seryl-Carrier-Proteins in the system. L-serine--[seryl-carrier protein] ligase;L-serine--[L-seryl-carrier protein] ligase, encoded by WP_009267748.1.
Subsystem: zwittermicin A biosynthesis

- CoA + 2 Oxidized-ferredoxins + pyruvate <=> acetyl-CoA + CO2 + H+ + 2 Reduced-ferredoxins in the system. pyruvate synthase;pyruvate:ferredoxin oxidoreductase;pyruvate ferredoxin oxidoreductase;pyruvate-ferredoxin oxidoreductase (EC 1.2.7.1), encoded by WP_009268064.1.
Subsystem: L-glutamate degradation VII (to butanoate)

- CoA + 2 Oxidized-ferredoxins + pyruvate <=> acetyl-CoA + CO2 + H+ + 2 Reduced-ferredoxins in the system. pyruvate synthase;pyruvate:ferredoxin oxidoreductase;pyruvate ferredoxin oxidoreductase;pyruvate-ferredoxin oxidoreductase (EC 1.2.7.1), encoded by WP_009268064.1.
Subsystem: isopropanol biosynthesis (engineered)

- CoA + 2 Oxidized-ferredoxins + pyruvate <=> acetyl-CoA + CO2 + H+ + 2 Reduced-ferredoxins in the system. pyruvate synthase;pyruvate:ferredoxin oxidoreductase;pyruvate ferredoxin oxidoreductase;pyruvate-ferredoxin oxidoreductase (EC 1.2.7.1), encoded by WP_009268064.1.
Subsystem: pyruvate fermentation to acetate I

- CoA + 2 Oxidized-ferredoxins + pyruvate <=> acetyl-CoA + CO2 + H+ + 2 Reduced-ferredoxins in the system. pyruvate synthase;pyruvate:ferredoxin oxidoreductase;pyruvate ferredoxin oxidoreductase;pyruvate-ferredoxin oxidoreductase (EC 1.2.7.1), encoded by WP_009268064.1.
Subsystem: pyruvate fermentation to acetate III

- CoA + 2 Oxidized-ferredoxins + pyruvate <=> acetyl-CoA + CO2 + H+ + 2 Reduced-ferredoxins in the system. pyruvate synthase;pyruvate:ferredoxin oxidoreductase;pyruvate ferredoxin oxidoreductase;pyruvate-ferredoxin oxidoreductase (EC 1.2.7.1), encoded by WP_009268064.1.
Subsystem: pyruvate fermentation to acetate VI

- CoA + 2 Oxidized-ferredoxins + pyruvate <=> acetyl-CoA + CO2 + H+ + 2 Reduced-ferredoxins in the system. pyruvate synthase;pyruvate:ferredoxin oxidoreductase;pyruvate ferredoxin oxidoreductase;pyruvate-ferredoxin oxidoreductase (EC 1.2.7.1), encoded by WP_009268064.1.
Subsystem: pyruvate fermentation to acetate VII

- CoA + 2 Oxidized-ferredoxins + pyruvate <=> acetyl-CoA + CO2 + H+ + 2 Reduced-ferredoxins in the system. pyruvate synthase;pyruvate:ferredoxin oxidoreductase;pyruvate ferredoxin oxidoreductase;pyruvate-ferredoxin oxidoreductase (EC 1.2.7.1), encoded by WP_009268064.1.
Subsystem: pyruvate fermentation to acetone

- CoA + 2 Oxidized-ferredoxins + pyruvate <=> acetyl-CoA + CO2 + H+ + 2 Reduced-ferredoxins in the system. pyruvate synthase;pyruvate:ferredoxin oxidoreductase;pyruvate ferredoxin oxidoreductase;pyruvate-ferredoxin oxidoreductase (EC 1.2.7.1), encoded by WP_009268064.1.
Subsystem: reductive monocarboxylic acid cycle

- 3-Ketoglutaryl-ACP-methyl-ester + NADPH + H+ => 3-Hydroxyglutaryl-ACP-methyl-ester + NADP+ in the system. 3-oxo-glutaryl-[acp] methyl ester reductase (EC 1.1.1.100), encoded by WP_009266278.1.
- 3-Ketopimeloyl-ACP-methyl-esters + NADPH + H+ => 3-hydroxypimeloyl-ACP-methyl-esters + NADP+ in the system. 3-oxo-pimeloyl-[acp] methyl ester reductase (EC 1.1.1.100), encoded by WP_009266278.1.
Subsystem: 8-amino-7-oxononanoate biosynthesis I

- (5-formylfuran-3-yl)methyl phosphate + L-alanine => [5-(aminomethyl)furan-3-yl]methyl phosphate + pyruvate in the system. 2-furaldehyde phosphate aminotransferase (EC 2.6.1.108), encoded by WP_009267435.1 or WP_009267662.1.
Subsystem: methanofuran biosynthesis

- (R)-3-hydroxybutanoate + NAD+ <=> acetoacetate + NADH + H+ in the system. 3-hydroxybutyrate dehydrogenase type 2 (EC 1.1.1.30), encoded by WP_009268235.1.
Subsystem: ketogenesis

- (R)-3-hydroxybutanoate + NAD+ <=> acetoacetate + NADH + H+ in the system. 3-hydroxybutyrate dehydrogenase type 2 (EC 1.1.1.30), encoded by WP_009268235.1.
Subsystem: ketolysis

- NADPH + Ox-Thioredoxin + H+ => NADP+ + Red-Thioredoxin in the system. thioredoxin reductase (EC 1.8.1.9), encoded by WP_009267325.1 or WP_009267358.1.
Subsystem: thioredoxin pathway

- 3-dehydroquinate <=> 3-dehydroshikimate + H2O in the system. 3-dehydroquinate dehydratase (EC 4.2.1.10), encoded by WP_009268692.1.
Subsystem: gallate biosynthesis

- 3-dehydroquinate <=> 3-dehydroshikimate + H2O in the system. 3-dehydroquinate dehydratase (EC 4.2.1.10), encoded by WP_009268692.1.
Subsystem: quinate degradation I

- 3-dehydroquinate <=> 3-dehydroshikimate + H2O in the system. 3-dehydroquinate dehydratase (EC 4.2.1.10), encoded by WP_009268692.1.
Subsystem: quinate degradation II

- ATP + selenide + H2O => AMP + phosphate + selenophosphate in the system. selenide, water dikinase;selenophosphate synthetase (EC 2.7.9.3), encoded by WP_083825028.1.
- ATP + L-serine + ALA-tRNAs => AMP + L-seryl-SEC-tRNAs + diphosphate in the system. seryl-tRNAsec synthetase;L-serine:tRNASec ligase (AMP-forming) (EC 6.1.1.11), encoded by WP_009268927.1.
Subsystem: L-selenocysteine biosynthesis II (archaea and eukaryotes)

- UDP-alpha-D-glucose + di-trans,octa-cis-undecaprenyl phosphate => alpha-D-glucopyranosyl-diphosphoundecaprenol + UMP in the system. undecaprenyl-phosphate glucose phosphotransferase (EC 2.7.8.31), encoded by WP_009267714.1.
Subsystem: acetan biosynthesis

- UDP-alpha-D-glucose + di-trans,octa-cis-undecaprenyl phosphate => alpha-D-glucopyranosyl-diphosphoundecaprenol + UMP in the system. undecaprenyl-phosphate glucose phosphotransferase (EC 2.7.8.31), encoded by WP_009267714.1.
Subsystem: xanthan biosynthesis

- (2E,6E)-farnesyl diphosphate + H2O => (2E,6E)-farnesyl phosphate + H+ + phosphate in the system. farnesyl diphosphate phosphohydrolase;farnesyl diphosphate phosphatase (EC 3.6.1.68), encoded by WP_009268162.1. PMID 19168029.
Subsystem: juvenile hormone III biosynthesis I

- 4-hydroxybenzoyl-CoA + 2 H+ + Reduced-2-4Fe-4S-Ferredoxins => benzoyl-CoA + Oxidized-2-4Fe-4S-Ferredoxins + H2O in the system. 4-hydroxybenzoyl-CoA reductase (EC 1.3.7.9), encoded by WP_009267928.1.
Subsystem: 4-coumarate degradation (anaerobic)

- 4-hydroxybenzoyl-CoA + 2 H+ + Reduced-2-4Fe-4S-Ferredoxins => benzoyl-CoA + Oxidized-2-4Fe-4S-Ferredoxins + H2O in the system. 4-hydroxybenzoyl-CoA reductase (EC 1.3.7.9), encoded by WP_009267928.1.
Subsystem: 4-ethylphenol degradation (anaerobic)

- 4-hydroxybenzoyl-CoA + 2 H+ + Reduced-2-4Fe-4S-Ferredoxins => benzoyl-CoA + Oxidized-2-4Fe-4S-Ferredoxins + H2O in the system. 4-hydroxybenzoyl-CoA reductase (EC 1.3.7.9), encoded by WP_009267928.1.
Subsystem: phenol degradation II (anaerobic)

- (2-aminoethyl)phosphonate + pyruvate <=> phosphonoacetaldehyde + L-alanine in the system. 2-aminoethylphosphonate aminotransferase (EC 2.6.1.37), encoded by WP_147623787.1.
Subsystem: 2-aminoethylphosphonate degradation II

- S0 + NADH-P-OR-NOP + H+ => hydrogen sulfide + NAD(P)+ in the system. NAD(P)H sulfur oxidoreductase (EC 1.8.1.18), encoded by WP_009269041.1.
Subsystem: sulfur reduction III

- ATP + L-glutamate + GLT-tRNAs => AMP + Charged-GLT-tRNAs + diphosphate in the system. glutamatemdashtRNA ligase;glutamyl-tRNAGlu synthetase (EC 6.1.1.17), encoded by WP_009268334.1.
Subsystem: tetrapyrrole biosynthesis I (from glutamate)

- S-Substituted-L-Cysteines + H2O => ammonium + pyruvate + Thiols in the system. cysteine conjugate beta-lyase;L-cysteine-S-conjugate thiol-lyase (deaminating pyruvate-forming);cysteine-S-conjugate beta-lyase;cystein-S-conjugate beta-lyase (EC 4.4.1.13), encoded by WP_009268684.1.
Subsystem: glutathione-mediated detoxification II

- L-cysteinylglycine + H2O => L-cysteine + glycine in the system. cysteinylglycine dipeptidase;Cys-Gly metallodipeptidase (EC 3.4.13.18), encoded by WP_009266146.1.
Subsystem: gamma-glutamyl cycle

- L-cysteinylglycine + H2O => L-cysteine + glycine in the system. cysteinylglycine dipeptidase;Cys-Gly metallodipeptidase (EC 3.4.13.18), encoded by WP_009266146.1.
Subsystem: glutathione degradation (DUG pathway - yeast)

- ATP + GLN-tRNAs + L-glutamate => AMP + L-glutamyl-tRNAGln + diphosphate in the system. glutamyl-tRNAGln synthetase (EC 6.1.1.24), encoded by WP_009268334.1.
Subsystem: glutaminyl-tRNAgln biosynthesis via transamidation

- 4 ATP + adenosyl-cob(III)yrinate a,c-diamide + 4 L-glutamine + 4 H2O => 4 ADP + adenosylcobyrate + 4 L-glutamate + 4 H+ + 4 phosphate in the system. adenosyl-cobyrate synthase;adenosyl-cobyric acid synthase (EC 6.3.5.10), encoded by WP_009267591.1.
- ATP + adenosylcobyrate + (R)-1-amino-2-propanol O-2-phosphate => adenosyl-cobinamide phosphate + ADP + H+ + phosphate in the system. adenosylcobinamide-phosphate synthase (EC 6.3.1.10), encoded by WP_009267593.1.
Subsystem: adenosylcobinamide-GDP biosynthesis from cobyrinate a,c-diamide

- ATP + adenosylcobyrate + (R)-1-amino-2-propanol O-2-phosphate => adenosyl-cobinamide phosphate + ADP + H+ + phosphate in the system. adenosylcobinamide-phosphate synthase (EC 6.3.1.10), encoded by WP_009267593.1.
Subsystem: adenosylcobinamideGDP salvage from cobinamide II

- ATP + adenosylcobyrate + (R)-1-amino-2-propanol O-2-phosphate => adenosyl-cobinamide phosphate + ADP + H+ + phosphate in the system. adenosylcobinamide-phosphate synthase (EC 6.3.1.10), encoded by WP_009267593.1.
Subsystem: superpathway of adenosylcobalamin salvage from cobinamide II

- UDP-alpha-D-glucose + 1,2-Diacyl-sn-glycerol => 1,2-Diacyl-3-O-(alpha-D-glucopyranosyl)-sn-glycerol + H+ + UDP in the system. 1,2-diacylglycerol 3-alpha-glucosyltransferase;alpha-monoglucosyldiacylglycerol synthase (EC 2.4.1.337), encoded by WP_009267339.1.
Subsystem: alpha-diglucosyldiacylglycerol biosynthesis

- ATP + C-terminal-L-glutamyl-gamma-L-alpha-aminoadipate(3-) => ADP + C-terminal-L-glutamyl-gamma-L-alpha-aminoadipate 6-phosphate(4-) in the system. [LysW]-L-L-2-aminoadipate 6-kinase;[LysW]-L-2aminoadipate 6-kinase;[LysW]-L-2-aminoadipate 6-kinase, encoded by WP_009266562.1.
- C-terminal-L-glutamyl-gamma-L-alpha-aminoadipate 6-phosphate(4-) + NADPH + H+ => C-terminal-L-glutamyl-gamma-L-alpha-aminoadipate semialdehyde(2-) + NADP+ + phosphate in the system. [LysW]-L-2-aminoadipate 6-phosphate reductase, encoded by WP_009266565.1.
Subsystem: L-lysine biosynthesis V

- dimethylallyl diphosphate + 16S -rRNA adenine => 2-methylthio-N-dimethylallyladenosine37 in tRNA + diphosphate in the system. tRNA dimethylallyltransferase (EC 2.5.1.75), encoded by WP_009266233.1.
Subsystem: cis-zeatin biosynthesis

- indole-3-acetyl-L-alanine + H2O => (indol-3-yl)acetate + L-alanine in the system. indole-3-acetyl-L-alanine hydrolase, encoded by WP_009268063.1.
Subsystem: indole-3-acetate activation I

- NADP+ + D-threo-isocitrate <=> 2-oxoglutarate + CO2 + NADPH in the system. isocitrate dehydrogenase;NADP-dependent isocitrate dehydrogenase;NADP+-dependent isocitrate dehydrogenase (EC 1.1.1.42), encoded by WP_009266308.1.
Subsystem: L-glutamine biosynthesis III

- NADP+ + D-threo-isocitrate <=> 2-oxoglutarate + CO2 + NADPH in the system. isocitrate dehydrogenase;NADP-dependent isocitrate dehydrogenase;NADP+-dependent isocitrate dehydrogenase (EC 1.1.1.42), encoded by WP_009266308.1.
- ATP + NAD+ => ADP + NADP+ + H+ in the system. NAD kinase;NAD(+) kinase (EC 2.7.1.23), encoded by WP_009266018.1.
Subsystem: NAD/NADP-NADH/NADPH cytosolic interconversion (yeast)

- 5-(methylsulfanyl)-2-oxopentanoate + Amino-Acids-20 <=> 2-Oxo-carboxylates + L-homomethionine in the system. 2-oxo-5-methylthiopentanoate aminotransferase, encoded by WP_147623832.1.
- 2-Oxo-carboxylates + L-methionine => Amino-Acids-20 + 4-(methylsulfanyl)-2-oxobutanoate in the system. methionine-oxo-acid transaminase;methionine-glutamine aminotransferase;methionine transaminase (EC 2.6.1.88), encoded by WP_009266348.1.
Subsystem: L-homomethionine biosynthesis

- ammonium + ATP + ditrans,octacis-undecaprenyldiphospho-N-acetyl-(N-acetylglucosaminyl)muramoyl-L-alanyl-gamma-D-isoglutaminyl-N-(beta-D-asparatyl)-L-lysyl-D-alanyl-D-alanine => AMP + ditrans,octacis-undecaprenyldiphospho-N-acetyl-(N-acetylglucosaminyl)muramoyl-L-alanyl-gamma-D-isoglutaminyl-N-(beta-D-asparaginyl)-L-lysyl-D-alanyl-D-alanine + diphosphate + H+ in the system. asparagine synthase, encoded by WP_083825069.1.
Subsystem: peptidoglycan cross-bridge biosynthesis II (E. faecium)

- oxaloacetate + propanoyl-CoA + H2O <=> CoA + (2S,3S)-2-methylcitrate + H+ in the system. 2-methylcitrate synthase (EC 2.3.3.5), encoded by WP_009267013.1.
Subsystem: 2-methylcitrate cycle I